One subsystem of Hyphomicrobium-nitrativorans (paromita98/RECONSTRUCTION-OF-GENOME-SCALE-METABOLIC-MODEL), a genome-scale metabolic model of Hyphomicrobium nitrativorans: 8 reactions and 1 gene.

reaction | equation | compartment | EC | gene rule | PMID
D-glucose-6-phosphate aldose-ketose-isomerase | D-glucose-6-phosphate ⇌ D-fructose-6-phosphate | cytosol | 5.3.1.9 | - | -
D-mannose-6-phosphate aldose-ketose-isomerase | D-mannose-6-phosphate ⇌ D-fructose-6-phosphate | cytosol | 5.3.1.8 | NC_022997_1_951784_950369 | -
beta-D-Glucose 6-phosphate ketol-isomerase | beta-D-Glucose 6-phosphate ⇌ D-fructose-6-phosphate | cytosol | 5.3.1.9 | - | -
D-Mannose 6-phosphate 1,6-phosphomutase | D-mannose-6-phosphate ⇌ D-Mannose1-phosphate | cytosol | 5.4.2.8, 2.7.5.7 | - | -
GTP:alpha-D-mannose-1-phosphate guanylyltransferase | GTP + D-Mannose1-phosphate → PPi + GDP-mannose | cytosol | 2.7.7.13 | NC_022997_1_951784_950369 | -
alpha-D-Glucose 6-phosphate ketol-isomerase | D-glucose-6-phosphate ⇌ beta-D-Glucose 6-phosphate | cytosol | 5.3.1.9 | - | -
D-mannose-6-phosphate aldose-ketose-isomerase | D-mannose-6-phosphate ⇌ 6-O-phosphonato-beta-D-fructofuranose | cytosol | 5.3.1.8 | NC_022997_1_951784_950369 | -
alpha-D-Glucose 6-phosphate ketol-isomerase | 6-O-phosphonato-alpha-D-glucopyranose ⇌ 6-O-phosphonato-beta-D-fructofuranose | cytosol | 5.3.1.9 | - | -

Subsystem: GDP-mannose biosynthesis